One subsystem of gel_base_model (margu2/iGEL604-GEM), a genome-scale metabolic model of an organism or community that the file does not name: 5 reactions and 6 genes.

reaction | equation | compartment | EC | gene rule | PMID
Pyridoxine:NADP+ 4-oxidoreductase | NADP+ + Pyridoxine <-> NADPH + H+ + Pyridoxal | system | 1.1.1.65 | IB49_01780 | -
D-erythrose 4-phosphate:NAD+ oxidoreductase | H2O + NAD+ + D-Erythrose 4-phosphate <-> NADH + H+ + 4-Phospho-D-erythronate | system | 1.2.1.72 | IB49_05520 | -
O-Phospho-4-hydroxy-L-threonine:2-oxoglutarate aminotransferase | 2-Oxoglutarate + O-Phospho-4-hydroxy-L-threonine <-> L-Glutamate + 2-Oxo-3-hydroxy-4-phosphobutanoate | system | 2.6.1.52 | IB49_13520 | -
O-Phospho-4-hydroxy-L-threonine phospho-lyase (adding water) | H2O + O-Phospho-4-hydroxy-L-threonine -> Orthophosphate + 4-Hydroxy-L-threonine | system | 4.2.3.1 | IB49_06915 | -
D-ribulose 5-phosphate,D-glyceraldehyde 3-phosphate pyridoxal 5'-phosphate-lyase | L-Glutamine + D-Glyceraldehyde 3-phosphate + D-Ribulose 5-phosphate -> 3 H2O + Orthophosphate + Pyridoxal phosphate + L-Glutamate | system | 4.3.3.6 | IB49_10225 or IB49_10230 | -

Subsystem: Vitamin B6 metabolism